651822.3 (emmamglass/ProbioticsAndWomensHealth): Arginine and proline metabolism
Organism: Fretibacterium fastidiosum
20 reactions and 34 genes.
The model file names no subsystems; reactions are grouped by the subsystem or pathway that their identifiers have in BiGG, VMH, KEGG or MetaCyc, so a group may be only a fragment of its pathway.
Gene identifiers with a prefix, such as ada:A5CPEGH6_23990, appear to be sequence matches in KEGG and can belong to other species.

reaction | equation | compartment | EC | gene rule | PMID
1-pyrroline-5-carboxylate reductase | L-Proline + NADP <-> 1-Pyrroline-5-carboxylate + NADPH + 2 H+ | cytosol | 1.5.1.2 | ada:A5CPEGH6_23990 or aco:Amico_0783 or fpla:A4U99_07255 | -
1-pyrroline-5-carboxylate reductase | NAD + L-Proline <-> NADH + 2 H+ + 1-Pyrroline-5-carboxylate | cytosol | 1.5.1.2 | ada:A5CPEGH6_23990 or aco:Amico_0783 or fpla:A4U99_07255 | -
HPROa | trans-4-Hydroxy-L-proline + NAD <-> 3-Hydroxy-L-1-pyrroline-5-carboxylate + NADH + 2 H+ | cytosol | 1.5.1.2 | ada:A5CPEGH6_23990 or aco:Amico_0783 or fpla:A4U99_07255 | -
L-hydroxyproline dehydrogenase (NADP) | NADP + trans-4-Hydroxy-L-proline <-> NADPH + 2 H+ + 3-Hydroxy-L-1-pyrroline-5-carboxylate | cytosol | 1.5.1.2 | ada:A5CPEGH6_23990 or aco:Amico_0783 or fpla:A4U99_07255 | -
L-erythro-4-Hydroxyglutamate:2-oxoglutarate aminotransferase | (2S,4R)-2-amino-4-hydroxypentanedioate + 2-Oxoglutarate <-> (2R)-2-hydroxy-4-oxopentanedioate + L-Glutamate | cytosol | 2.6.1.1, 2.6.1.23 | aco:Amico_0368 or tro:trd_1303 or phar:NCTC13077_00461 | -
Amino-Acid N-Acetyltransferase | Acetyl-CoA + L-Glutamate -> N-Acetyl-L-glutamate + CoA + H+ | cytosol | 2.3.1.1 | ral:Rumal_2082 or mfa:Mfla_2252 or pavl:BKM03_24580 or sen:SACE_2044 | -
5-Aminopentanoate:lipoate oxidoreductase (cyclizing) | 5-Aminopentanoate + (R)-Lipoic acid <-> D-Proline + Dihydrolipoate | cytosol | 1.21.4.1 | got:AXE85_07510 or toc:Toce_1683 or ccha:ELD05_12220 or sbr:SY1_03600 | -
Glutamate-5-Semialdehyde Dehydrogenase, Glyoxysome | L-Glutamyl 5-phosphate + NADPH + H+ -> L-Glutamate5-semialdehyde + NADP + Phosphate | cytosol | 1.2.1.41 | aza:AZKH_1271 | -
4-Guanidinobutanamide amidohydrolase | 4-Guanidinobutanamide + H2O -> 4-Guanidinobutanoate + NH3 | cytosol | 3.5.1.4 | lagg:B0E33_10030 or mvq:MYVA_1393 | -
4-Guanidinobutanoate amidinohydrolase | H2O + 4-Guanidinobutanoate -> GABA + Urea | cytosol | 3.5.3.7 | cbol:CGC65_05480 | -
Urea:carbon-dioxide ligase (ADP-forming) | Urea + ATP + H2CO3 <-> Allophanate + ADP + Phosphate + H+ | cytosol | 6.3.4.6 | hadh:FRZ61_06650 or hje:HacjB3_02225 | -
Urea-1-carboxylate amidohydrolase | Allophanate + H2O + 3 H+ -> 2 CO2 + 2 NH3 | cytosol | 3.5.1.54 | psb:Psyr_2720 or rru:Rru_A1505 | -
L-Arginine:4-Aminobutanoate Amidinotransferase | L-Arginine + GABA <-> 4-Guanidinobutanoate + Ornithine | cytosol | 2.1.4.1 | sbr:SY1_02940 | -
Ornithine Decarboxylase | Ornithine + H+ -> CO2 + Putrescine | cytosol | 4.1.1.17 | nsh:GXM_10276 | -
Acetyl-Coa:Putrescine N-Acetyltransferase | Acetyl-CoA + Putrescine -> N-Acetylputrescine + CoA + H+ | cytosol | 2.3.1.57 | kpf:IX53_01195 or kol:Kole_1186 or cst:CLOST_0135 | -
Carbamoyl-phosphate:L-ornithine carbamoyltransferase | Ornithine + Carbamoylphosphate -> Phosphate + H+ + Citrulline | cytosol | 2.1.3.3 | clo:HMPREF0868_0360 | -
Creatinine amidohydrolase | Creatinine + H2O <-> Creatine | cytosol | 3.5.2.10 | sbr:SY1_01060 or sbr:SY1_02980 | -
Creatinine iminohydrolase | H2O + H+ + Creatinine <-> N-Methylhydantoin + NH3 | cytosol | 3.5.4.1, 3.5.4.21 | loki:Lokiarch_40350 | -
ARGININE-DEIMINASE-RXN | H2O + L-Arginine -> Citrulline + NH3 | cytosol | 3.5.3.6 | bco:Bcell_4186 or sbr:SY1_02970 | -
Proline Racemase | L-Proline -> D-Proline | cytosol | 5.1.1.4 | sbr:SY1_19420 | -